Cardiolipin Biosynthesis CL(i-14:0/18:2(9Z,11Z)/i-24:0/a-25:0) (PW244106)

Organism: Homo sapiens
Category: Metabolic

Summary:
Cardiolipin (CL) is an important component of the inner mitochondrial membrane where it constitutes about 20% of the total lipid composition. It is essential for the optimal function of numerous enzymes that are involved in mitochondrial energy metabolism (Wikipedia). Cardiolipin biosynthesis occurs mainly in the mitochondria, but there also exists an alternative synthesis route for CDP-diacylglycerol that takes place in the endoplasmic reticulum. This second route may supplement this pathway. All membrane-localized enzymes are coloured dark green in the image. First, dihydroxyacetone phosphate (or glycerone phosphate) from glycolysis is used by the cytosolic enzyme glycerol-3-phosphate dehydrogenase [NAD(+)] to synthesize sn-glycerol 3-phosphate. Second, the mitochondrial outer membrane enzyme glycerol-3-phosphate acyltransferase esterifies an acyl-group to the sn-1 position of sn-glycerol 3-phosphate to form 1-acyl-sn-glycerol 3-phosphate (lysophosphatidic acid or LPA). Third, the enzyme 1-acyl-sn-glycerol-3-phosphate acyltransferase converts LPA into phosphatidic acid (PA or 1,2-diacyl-sn-glycerol 3-phosphate) by esterifying an acyl-group to the sn-2 position of the glycerol backbone. PA is then transferred to the inner mitochondrial membrane to continue cardiolipin synthesis. Fourth, magnesium-dependent phosphatidate cytidylyltransferase catalyzes the conversion of PA into CDP-diacylglycerol. Fifth, CDP-diacylglycerol--glycerol-3-phosphate 3-phosphatidyltransferase synthesizes phosphatidylglycerophosphate (PGP). Sixth, phosphatidylglycerophosphatase and protein-tyrosine phosphatase dephosphorylates PGP to form phosphatidylglycerol (PG). Last, cardiolipin synthase catalyzes the synthesis of cardiolipin by transferring a phosphatidyl group from a second CDP-diacylglycerol to PG. It requires a divalent metal cation cofactor.

Proteins:
Glycerol-3-phosphate dehydrogenase [NAD(+)], cytoplasmic (GPD1, P21695); 1-Acyl-sn-glycerol-3-phosphate acyltransferase epsilon (AGPAT5, Q9NUQ2); Phosphatidate cytidylyltransferase 2 (CDS2, O95674); CDP-diacylglycerol--glycerol-3-phosphate 3-phosphatidyltransferase, mitochondrial (PGS1, Q32NB8); Phosphatidylglycerophosphatase and protein-tyrosine phosphatase 1 (PTPMT1, Q8WUK0); Cardiolipin synthase (CRLS1, Q9UJA2); Glycerol-3-phosphate acyltransferase

Genes in the diagram:
GPAM

Metabolites:
(9Z,11Z)-Octadecadienoyl-CoA; CDP-DG(i-14:0/18:2(9Z,11Z)); CDP-DG(i-24:0/a-25:0); Coenzyme A; Cytidine monophosphate; Cytidine triphosphate; Dihydroxyacetone phosphate; Glycerol 3-phosphate; Hydrogen Ion; Isotetradecanoyl-CoA; LysoPA(i-14:0/0:0); NAD; NADH; PG(16:0/16:0); Phosphate; Pyrophosphate; Water

Reactions among these elements:
1. Dihydroxyacetone phosphate + NADH => Glycerol 3-phosphate + NAD; catalyst: Glycerol-3-phosphate dehydrogenase [NAD(+)], cytoplasmic (GPD1)
2. Isotetradecanoyl-CoA + Glycerol 3-phosphate => Coenzyme A + LysoPA(i-14:0/0:0); catalyst: Glycerol-3-phosphate acyltransferase (GPAM)

References:
PMID 16678169, PMID 21173190, PMID 22409430, PMID 16460752